One subsystem of Skeletal Muscle ['T3(81437)'] (ACabbia/tissueModels-distance), a genome-scale metabolic model of an organism or community that the file does not name: 100 reactions and 27 genes.
The model file names no subsystems; reactions are grouped by the subsystem or pathway that their identifiers have in BiGG, VMH, KEGG or MetaCyc, so a group may be only a fragment of its pathway.

reaction | equation | compartment | EC | gene rule | PMID
Biosynthesis of steroids Enzyme catalyzed | 4alpha-methylzymosterol + S-adenosyl-L-homocysteine + H+ <-> S-adenosyl-L-methionine + zymosterol | endoplasmic reticulum | - | - | -
10-Formyltetrahydrofolate mitochondrial transport via diffusion | 10-formyltetrahydrofolate(2-) [cytoplasm] <-> 10-formyltetrahydrofolate(2-) [mitochondrion] | several | - | - | -
3-amino-isobutyrate transport, mitochondrial | (S)-3-aminoisobutyric acid [mitochondrion] -> (S)-3-aminoisobutyric acid [cytoplasm] | several | - | - | -
3-Methyl-2-oxopentanoate mitochondrial transport via proton symport | 3-methyl-2-oxovalerate [cytoplasm] + H+ [cytoplasm] -> 3-methyl-2-oxovalerate [mitochondrion] + H+ [mitochondrion] | several | - | - | -
4-aminobutanoate mitochondrial transport via diffusion | gamma-aminobutyric acid [cytoplasm] <-> gamma-aminobutyric acid [mitochondrion] | several | - | - | -
4-methyl-2-oxopentanoate mitochondrial transport  via proton symport | 4-methyl-2-oxopentanoate [cytoplasm] + H+ [cytoplasm] -> 4-methyl-2-oxopentanoate [mitochondrion] + H+ [mitochondrion] | several | - | - | -
Aminoacetone transport (mitochondrial) | ammonioacetone [mitochondrion] -> ammonioacetone [cytoplasm] | several | - | - | -
Acetoacetate mitochondrial transport via H+ symport | acetoacetate [cytoplasm] + H+ [cytoplasm] -> acetoacetate [mitochondrion] + H+ [mitochondrion] | several | - | HGNC:10922 | -
Active transport | acetoacetate [cytoplasm] + pyruvate [mitochondrion] <-> acetoacetate [mitochondrion] + pyruvate [cytoplasm] | several | - | - | -
pyruvate mitochondrial transport via proton symport | H+ [cytoplasm] + pyruvate [cytoplasm] -> H+ [mitochondrion] + pyruvate [mitochondrion] | several | - | HGNC:10922 | -
acetaldehyde mitochondrial diffusion | acetaldehyde [mitochondrion] <-> acetaldehyde [cytoplasm] | several | - | - | -
acetone mitochondrial transport via proton symport | Acetone [cytoplasm] + H+ [cytoplasm] -> Acetone [mitochondrion] + H+ [mitochondrion] | several | - | HGNC:10922 | -
Free diffusion | Acetone [mitochondrion] <-> Acetone [extracellular space] | several | - | - | -
O-acetylcarnintine transport into mitochondria via diffusion | O-acetyl-L-carnitine [cytoplasm] -> O-acetyl-L-carnitine [mitochondrion] | several | - | HGNC:1421 | -
acetate mitochondrial transport via proton symport | acetate [cytoplasm] + H+ [cytoplasm] <-> acetate [mitochondrion] + H+ [mitochondrion] | several | - | - | -
adenosine facilated transport in mitochondria | adenosine [cytoplasm] <-> adenosine [mitochondrion] | several | - | HGNC:11003 | -
S-Adenosyl-L-methionine reversible transport, mitochondrial | S-adenosyl-L-homocysteine [mitochondrion] + S-adenosyl-L-methionine [cytoplasm] <-> S-adenosyl-L-homocysteine [cytoplasm] + S-adenosyl-L-methionine [mitochondrion] | several | - | HGNC:20661 | -
arginine mitochondrial transport via ornithine carrier | L-argininium(1+) [cytoplasm] + H+ [mitochondrion] <-> L-argininium(1+) [mitochondrion] + H+ [cytoplasm] | several | - | HGNC:10985 or HGNC:22921 | -
L-asparagine transport, mitochondrial | L-asparagine [cytoplasm] -> L-asparagine [mitochondrion] | several | - | - | -
Beta-alanine reversible mitochondrial transport (diffusion) | beta-alanine [cytoplasm] <-> beta-alanine [mitochondrion] | several | - | - | -
(R)-3-Hydroxybutanoate mitochondrial transport via H+ symport | (R)-3-hydroxybutyrate [cytoplasm] + H+ [cytoplasm] <-> (R)-3-hydroxybutyrate [mitochondrion] + H+ [mitochondrion] | several | - | - | -
Biotin reversible transport via proton symport, mitochondria | biotinate [cytoplasm] + H+ [cytoplasm] <-> biotinate [mitochondrion] + H+ [mitochondrion] | several | - | HGNC:10922 | -
Butyrate mitochondrial transport via proton symport, reversible | butyrate [cytoplasm] + H+ [cytoplasm] <-> butyrate [mitochondrion] + H+ [mitochondrion] | several | - | HGNC:10922 | -
intracellular transport | CDP-diacylglycerol(2-) [cytoplasm] <-> CDP-diacylglycerol(2-) [mitochondrion] | several | - | - | -
choline transport via diffusion (cytosol to mitochondria) | choline [cytoplasm] <-> choline [mitochondrion] | several | - | - | -
cholesterol intracellular transport | cholesterol [endoplasmic reticulum] <-> cholesterol [mitochondrion] | several | - | - | -
CO2 transport (diffusion), mitochondrial | CO2 [cytoplasm] <-> CO2 [mitochondrion] | several | - | - | -
cytidine facilated transport in mitochondria | cytidine [cytoplasm] <-> cytidine [mitochondrion] | several | - | HGNC:11003 | -
lipid, flip-flop intracellular transport | all trans Decaprenyl diphosphate [cytoplasm] <-> all trans Decaprenyl diphosphate [mitochondrion] | several | - | - | -
deoyguanosine transport in mitochondria | 2'-deoxyguanosine [cytoplasm] <-> 2'-deoxyguanosine [mitochondrion] | several | - | - | -
D-lactate transport, mitochondrial | H+ [cytoplasm] + (R)-lactate [cytoplasm] <-> H+ [mitochondrion] + (R)-lactate [mitochondrion] | several | - | HGNC:10922 | -
dCDP transport via ATP antiport | ATP(4-) [mitochondrion] + dCDP(3-) [cytoplasm] -> ATP(4-) [cytoplasm] + dCDP(3-) [mitochondrion] | several | - | HGNC:14409 | -
phosphatidylethanolamine flippase | ATP(4-) [cytoplasm] + H2O [cytoplasm] + phosphatidylethanolamine [cytoplasm] -> ADP(3-) [cytoplasm] + H+ [cytoplasm] + phosphatidylethanolamine [mitochondrion] + phosphate [cytoplasm] | several | - | HGNC:13531 or HGNC:13542 | -
ADP/ATP transporter, mitochondrial | ADP(3-) [cytoplasm] + ATP(4-) [mitochondrion] -> ADP(3-) [mitochondrion] + ATP(4-) [cytoplasm] | several | 2.7.4.6 | HGNC:10990 or HGNC:10991 or HGNC:10992 | -
dCDP transport via ADP antiport | ADP(3-) [mitochondrion] + dCDP(3-) [cytoplasm] -> ADP(3-) [cytoplasm] + dCDP(3-) [mitochondrion] | several | - | HGNC:14409 | -
phosphatidylserine flippase | ATP(4-) [cytoplasm] + H2O [cytoplasm] + phosphatidyl-L-serine(1-) [cytoplasm] -> ADP(3-) [cytoplasm] + H+ [cytoplasm] + phosphate [cytoplasm] + phosphatidyl-L-serine(1-) [mitochondrion] | several | - | HGNC:13531 or HGNC:13542 | -
phosphatidylethanolamine scramblase | phosphatidylethanolamine [cytoplasm] <-> phosphatidylethanolamine [mitochondrion] | several | - | - | -
iron (II) transport | iron(2+) [cytoplasm] + H+ [cytoplasm] -> iron(2+) [mitochondrion] + H+ [mitochondrion] | several | - | - | -
Fumarate:sulfite antiport, mitochondrial | fumarate(2-) [cytoplasm] + hydrogensulfite [mitochondrion] <-> fumarate(2-) [mitochondrion] + hydrogensulfite [cytoplasm] | several | - | HGNC:10980 | -
Fumarate:sulfate antiport, mitochondrial | fumarate(2-) [cytoplasm] + sulfate [mitochondrion] <-> fumarate(2-) [mitochondrion] + sulfate [cytoplasm] | several | - | HGNC:10980 | -
fumarate transport, mitochondrial | fumarate(2-) [cytoplasm] + phosphate [mitochondrion] <-> fumarate(2-) [mitochondrion] + phosphate [cytoplasm] | several | - | HGNC:10980 | -
Mitochondrial Carrier (MC) TCDB:2.A.29.2.2 | fumarate(2-) [cytoplasm] + (S)-malate(2-) [mitochondrion] <-> fumarate(2-) [mitochondrion] + (S)-malate(2-) [cytoplasm] | several | - | - | -
alpha-ketoglutarate/malate transporter | 2-oxoglutarate(2-) [mitochondrion] + (S)-malate(2-) [cytoplasm] <-> 2-oxoglutarate(2-) [cytoplasm] + (S)-malate(2-) [mitochondrion] | several | - | HGNC:10980 or HGNC:10981 | -
Mitochondrial Carrier (MC) TCDB:2.A.29.2.7 | 2-oxoglutarate(2-) [cytoplasm] + phosphate [mitochondrion] -> 2-oxoglutarate(2-) [mitochondrion] + phosphate [cytoplasm] | several | - | HGNC:10980 | -
Mitochondrial Carrier (MC) TCDB:2.A.29.2.1 | 2-oxoglutarate(2-) [mitochondrion] + glutathionate(1-) [cytoplasm] <-> 2-oxoglutarate(2-) [cytoplasm] + glutathionate(1-) [mitochondrion] | several | - | HGNC:10981 | -
Mitochondrial Carrier (MC) TCDB:2.A.29.2.7 | glutathionate(1-) [cytoplasm] + phosphate [mitochondrion] <-> glutathionate(1-) [mitochondrion] + phosphate [cytoplasm] | several | - | HGNC:10980 | -
Malate:sulfite antiport, mitochondrial | (S)-malate(2-) [cytoplasm] + hydrogensulfite [mitochondrion] <-> (S)-malate(2-) [mitochondrion] + hydrogensulfite [cytoplasm] | several | - | HGNC:10980 | -
Malate:sulfate antiport, mitochondrial | (S)-malate(2-) [cytoplasm] + sulfate [mitochondrion] <-> (S)-malate(2-) [mitochondrion] + sulfate [cytoplasm] | several | - | HGNC:10980 | -
malate transport, mitochondrial | (S)-malate(2-) [cytoplasm] + phosphate [mitochondrion] <-> (S)-malate(2-) [mitochondrion] + phosphate [cytoplasm] | several | - | HGNC:10980 | -
L-glutamine transport via electroneutral transporter | L-glutamine [cytoplasm] -> L-glutamine [mitochondrion] | several | - | - | -
glycerol transport | glycerol [cytoplasm] <-> glycerol [mitochondrion] | several | - | - | -
glycine passive transport to mitochondria | glycine [cytoplasm] <-> glycine [mitochondrion] | several | - | - | -
guanosine facilated transport in mitochondria | guanosine [cytoplasm] <-> guanosine [mitochondrion] | several | - | HGNC:11003 | -
hydrogen peroxide mitochondrial transport | hydrogen peroxide [cytoplasm] -> hydrogen peroxide [mitochondrion] | several | - | - | -
H2O transport, mitochondrial | H2O [cytoplasm] <-> H2O [mitochondrion] | several | - | HGNC:642 | -
Hydroxymethylglutaryl-CoA reversible mitochondrial transport | (3S)-3-hydroxy-3-methylglutaryl-CoA [cytoplasm] <-> (3S)-3-hydroxy-3-methylglutaryl-CoA [mitochondrion] | several | - | - | -
Uncoupling protein | H+ [mitochondrial intermembrane space] -> H+ [mitochondrion] | several | - | HGNC:10984 or HGNC:12517 or HGNC:12518 or HGNC:12519 or HGNC:21065 | -
inosine facilated transport in mitochondria | inosine [cytoplasm] <-> inosine [mitochondrion] | several | - | HGNC:11003 | -
N-acetyl-L-aspartate transport (mitochondria to cytosol) | N-acetyl-L-aspartate(2-) [mitochondrion] -> N-acetyl-L-aspartate(2-) [cytoplasm] | several | - | - | -
superoxide anion transport via diffusion (mitochondria) | superoxide [cytoplasm] <-> superoxide [mitochondrion] | several | - | - | -
O2 transport (diffusion) | dioxygen [cytoplasm] <-> dioxygen [mitochondrion] | several | - | - | -
octanoyl(n-C8:0)-CoA transport | octanoyl-CoA(4-) [cytoplasm] -> octanoyl-CoA(4-) [mitochondrion] | several | - | - | -
ornithine mitochondrial transport via proton antiport | H+ [cytoplasm] + ornithine [mitochondrion] -> H+ [mitochondrion] + ornithine [cytoplasm] | several | - | HGNC:10985 or HGNC:22921 | -
Mitochondrial Carrier (MC) TCDB:2.A.29.19.1 | L-citrulline [cytoplasm] + ornithine [mitochondrion] <-> L-citrulline [mitochondrion] + ornithine [cytoplasm] | several | - | HGNC:22921 | -
citrulline mitochondrial transport via proton antiport | L-citrulline [mitochondrion] <-> L-citrulline [cytoplasm] | several | - | HGNC:22921 or HGNC:10985 | -
Heme transport to cytosol | ferroheme b [mitochondrion] <-> ferroheme b [cytoplasm] | several | - | - | -
phosphate transporter, mitochondrial | H+ [cytoplasm] + phosphate [cytoplasm] -> H+ [mitochondrion] + phosphate [mitochondrion] | several | - | HGNC:10989 | -
L-proline transport, mitochondrial | L-proline [cytoplasm] <-> L-proline [mitochondrion] | several | - | - | -
Facilitated diffusion | L-glutamate(1-) [mitochondrion] + L-proline [cytoplasm] <-> L-glutamate(1-) [cytoplasm] + L-proline [mitochondrion] | several | - | - | -
aspartate-glutamate mitochondrial shuttle | L-aspartate(1-) [mitochondrion] + L-glutamate(1-) [cytoplasm] + H+ [mitochondrial intermembrane space] -> L-aspartate(1-) [cytoplasm] + L-glutamate(1-) [mitochondrion] + H+ [mitochondrion] | several | - | HGNC:10982 or HGNC:10983 | -
cysteinesulfinate-aspartate mitochondrial shuttle | 3-sulfino-L-alanine(1-) [mitochondrion] + L-aspartate(1-) [cytoplasm] <-> 3-sulfino-L-alanine(1-) [cytoplasm] + L-aspartate(1-) [mitochondrion] | several | - | HGNC:10982 or HGNC:10983 | -
L-glutamate reversible transport via proton symport, mitochondrial | L-glutamate(1-) [cytoplasm] + H+ [cytoplasm] -> L-glutamate(1-) [mitochondrion] + H+ [mitochondrion] | several | - | HGNC:10982 or HGNC:10983 or HGNC:10988 or HGNC:19954 | -
5,6,7,8-Tetrahydrofolate transport, diffusion, mitochondrial | (6S)-5,6,7,8-tetrahydrofolate(2-) [cytoplasm] <-> (6S)-5,6,7,8-tetrahydrofolate(2-) [mitochondrion] | several | - | - | -
thymd transport | thymidine [cytoplasm] <-> thymidine [mitochondrion] | several | - | HGNC:11003 | -
uridine facilated transport in mitochondria | uridine [cytoplasm] <-> uridine [mitochondrion] | several | - | HGNC:11003 | -
Valine reversible mitochondrial transport | L-valine [cytoplasm] <-> L-valine [mitochondrion] | several | - | - | -
27 hydroxy cholesterol transport | 26-hydroxycholesterol [endoplasmic reticulum] <-> 26-hydroxycholesterol [mitochondrion] | several | - | - | -
lipid, flip-flop intracellular transport | 5beta-cholestane-3alpha,7alpha,12alpha-triol [cytoplasm] <-> 5beta-cholestane-3alpha,7alpha,12alpha-triol [mitochondrion] | several | - | - | -
Mitochondrial Carrier (MC) TCDB:2.A.29.21.1 | GDP(3-) [mitochondrion] + GTP(4-) [cytoplasm] <-> GDP(3-) [cytoplasm] + GTP(4-) [mitochondrion] | several | - | HGNC:10992 | -
Active transport | 1,4-butanediammonium [mitochondrion] <-> 1,4-butanediammonium [cytoplasm] | several | - | - | -
Postulated transport reaction | 3-phosphonato-D-glycerate(3-) [mitochondrion] -> 3-phosphonato-D-glycerate(3-) [cytoplasm] | several | - | - | -
Facilitated diffusion | dGMP(2-) [mitochondrion] -> dGMP(2-) [cytoplasm] | several | - | - | -
Facilitated diffusion | pantetheine [mitochondrion] <-> pantetheine [cytoplasm] | several | - | - | -
Postulated transport reaction | 5beta-cholestane-3alpha,7alpha,26-triol [mitochondrion] <-> 5beta-cholestane-3alpha,7alpha,26-triol [cytoplasm] | several | - | - | -
Vesicular transport | L-tyrosine [cytoplasm] -> L-tyrosine [mitochondrion] | several | - | - | -
Facilitated diffusion | dTMP(2-) [cytoplasm] <-> dTMP(2-) [mitochondrion] | several | - | - | -
Mitochondrial Carrier (MC) TCDB:2.A.29.19.1 | H+ [cytoplasm] + L-lysinium(1+) [cytoplasm] + ornithine [mitochondrion] -> H+ [mitochondrion] + L-lysinium(1+) [mitochondrion] + ornithine [cytoplasm] | several | - | HGNC:22921 | -
Mitochondrial Carrier (MC) TCDB:2.A.29.19.1 | L-argininium(1+) [cytoplasm] + H+ [cytoplasm] + ornithine [mitochondrion] -> L-argininium(1+) [mitochondrion] + H+ [mitochondrion] + ornithine [cytoplasm] | several | - | HGNC:22921 | -
Major Facilitator(MFS) TCDB:2.A.1.4.7 | sn-glycerol 3-phosphate(2-) [cytoplasm] + phosphate [mitochondrion] -> sn-glycerol 3-phosphate(2-) [mitochondrion] + phosphate [cytoplasm] | several | - | HGNC:11024 | -
transport of bytyrylcarnitine into mitochondrial matrix | O-butanoylcarnitine [cytoplasm] <-> O-butanoylcarnitine [mitochondrion] | several | - | HGNC:1421 | -
transport of 3aib_D into mitochondria | (R)-3-aminoisobutyric acid [cytoplasm] <-> (R)-3-aminoisobutyric acid [mitochondrion] | several | - | - | -
diphopshate transporter, mitochondrial | diphosphate(3-) [cytoplasm] <-> diphosphate(3-) [mitochondrion] | several | - | - | -
transport of ubiquinol into cytosol | ubiquinol-10 [mitochondrion] <-> ubiquinol-10 [cytoplasm] | several | - | - | -
L-carnitine transport out of mitochondria via diffusion | (R)-carnitine [mitochondrion] -> (R)-carnitine [cytoplasm] | several | - | HGNC:1421 | -
Facilitated diffusion | O-malonylcarnitine [mitochondrion] + (R)-carnitine [cytoplasm] <-> O-malonylcarnitine [cytoplasm] + (R)-carnitine [mitochondrion] | several | - | - | -
Mitochondrial Carrier (MC) TCDB:2.A.29.8.3 | O-octanoyl-L-carnitine [cytoplasm] + (R)-carnitine [mitochondrion] -> O-octanoyl-L-carnitine [mitochondrion] + (R)-carnitine [cytoplasm] | several | - | HGNC:1421 | -
Mitochondrial Carrier (MC) TCDB:2.A.29.8.3 | (R)-carnitine [mitochondrion] + O-propanoylcarnitine [cytoplasm] -> (R)-carnitine [cytoplasm] + O-propanoylcarnitine [mitochondrion] | several | - | HGNC:1421 | -
Mitochondrial Carrier (MC) TCDB:2.A.29.8.3 | O-butanoylcarnitine [cytoplasm] + (R)-carnitine [mitochondrion] -> O-butanoylcarnitine [mitochondrion] + (R)-carnitine [cytoplasm] | several | - | HGNC:1421 | -
TCDB:2.A.1.13.5 TCDB:2.A.1.13.1 | 2-oxobutanoate [cytoplasm] + H+ [cytoplasm] -> 2-oxobutanoate [mitochondrion] + H+ [mitochondrion] | several | - | HGNC:10922 or HGNC:10928 | -
TCDB:2.A.1.13.5 TCDB:2.A.1.13.1 | 2-oxobutanoate [mitochondrion] + H+ [cytoplasm] -> 2-oxobutanoate [cytoplasm] + H+ [mitochondrion] | several | - | HGNC:10922 or HGNC:10928 | -

Genes: HGNC:10982, HGNC:10983, HGNC:10922, HGNC:1421, HGNC:11003, HGNC:10980, HGNC:10981, HGNC:20661, HGNC:10985, HGNC:22921, HGNC:10990, HGNC:10991, HGNC:10992, HGNC:14409, HGNC:10988, HGNC:19954, HGNC:642, HGNC:10984, HGNC:12517, HGNC:12518, HGNC:12519, HGNC:21065, HGNC:13531, HGNC:13542, HGNC:10989, HGNC:10928, HGNC:11024

Subsystem: Transport, Mitochondrial